Reactions with no subsystem in Methylacidiphilum infernorum (isolate V4) (part 3 of 4)
Subsystem of Path2Models BMID000000142022, a genome-scale metabolic model of Methylacidiphilum infernorum (isolate V4). It holds 510 reactions and 303 genes.

240. MNXR62641_i, EC 2.5.1.3
   2 H(+) + 2-Methyl-4-amino-5-hydroxymethylpyrimidine diphosphate + (R,Z)- 2-(2-carboxy-4-methylthiazol-5(2H)-ylidene)ethyl phosphate <=> diphosphate(3-) + CO(2) + thiamine(1+) monophosphate(2-)  (intracellular)
   Genes: MetaCyc_GJEI_374_MONOMER

241. MNXR63794_i, EC 2.3.1.41
   H(+) + an octanoyl-[acp] + malonyl-CoA <=> CoA + CO(2) + a 3-oxo-decanoyl-[acp]  (intracellular)
   Genes: MetaCyc_GJEI_438_MONOMER

242. MNXR37882_i, EC 2.3.1.41
   CO(2) + a 3-oxo-decanoyl-[acp] + holo-[acyl-carrier protein] <=> an octanoyl-[acp] + a malonyl-[acp]  (intracellular)

243. MNXR23869_i, EC 1.3.1.39
   H(+) + NADPH + a trans oct-2-enoyl-[acp] <=> NADP(+) + an octanoyl-[acp]  (intracellular)

244. MNXR23950_i, EC 1.3.1.9
   H(+) + NADH(2-) + a trans oct-2-enoyl-[acp] <=> an octanoyl-[acp] + NAD(+)  (intracellular)
   Genes: MetaCyc_GJEI_1667_MONOMER

245. MNXR63989_i, EC 2.3.1.181
   an octanoyl-[acp] + lipoylprotein <=> a [lipoyl-carrier protein] N6-octanoyl-L-lysine + holo-[acyl-carrier protein]  (intracellular)

246. MNXR63990_i, EC 2.8.1.8
   2 5'-deoxyadenosine + 2 L-methionine zwitterion + a [lipoyl-carrier protein] N6-lipoyl-L-lysine <=> 2 S-adenosyl-L-methionine + a [lipoyl-carrier protein] N6-octanoyl-L-lysine + 2 hydrogen sulfide  (intracellular)
   Genes: MetaCyc_GJEI_1558_MONOMER

247. MNXR63877_i
   ATP + octanoate + lipoylprotein <=> diphosphate(3-) + AMP + a [lipoyl-carrier protein] N6-octanoyl-L-lysine  (intracellular)

248. MNXR2041_i, EC 6.2.1.2, 6.2.1.3
   diphosphate(3-) + AMP + octanoyl-CoA(4-) <=> CoA + ATP + octanoate  (intracellular)
   Genes: MetaCyc_GJEI_173_MONOMER or MetaCyc_GJEI_1787_MONOMER

249. MNXR20704_i, EC 1.2.1.3
   H2O + octanal + NAD(+) <=> 2 H(+) + NADH(2-) + octanoate  (intracellular)

250. MNXR64148_i, EC 1.2.1.-
   H2O + fatty aldehyde + NAD(+) <=> 2 H(+) + NADH(2-) + a straight chain 2,3,4-saturated fatty acid  (intracellular)

251. MNXR64149_i, EC 6.2.1.-
   diphosphate(3-) + AMP + a straight chain 2,3,4-saturated fatty acyl CoA <=> CoA + ATP + a straight chain 2,3,4-saturated fatty acid  (intracellular)
   Genes: MetaCyc_GJEI_173_MONOMER

252. MNXR37719_i, EC 1.5.1.-
   5,6,7,8-tetrahydrobiopterin + NAD(+) <=> H(+) + NADH(2-) + 7,8-dihydrobiopterin  (intracellular)

253. MNXR37718_i, EC 4.2.1.96
   4a-hydroxytetrahydrobiopterin <=> H2O + 7,8-dihydrobiopterin  (intracellular)
   Genes: MetaCyc_GJEI_1019_MONOMER

254. MNXR61473_i, EC 1.8.1.4
   H(+) + NADH(2-) + a [lipoyl-carrier protein] N6-lipoyl-L-lysine <=> a [lipoyl-carrier protein] N6-dihydrolipoyl-L-lysine + NAD(+)  (intracellular)
   Genes: MetaCyc_GJEI_1226_MONOMER

255. MNXR22917_i, EC 1.8.1.4
   H(+) + NADH(2-) + a [2-oxoglutarate dehydrogenase E2 protein] N6-lipoyl-L-lysine <=> a [2-oxoglutarate dehydrogenase E2 protein] N6-dihydrolipoyl-L-lysine + NAD(+)  (intracellular)
   Genes: MetaCyc_GJEI_1027_MONOMER

256. MNXR63852_i, EC 2.3.1.61
   H(+) + a [2-oxoglutarate dehydrogenase E2 protein] N6-dihydrolipoyl-L-lysine + succinyl-CoA <=> CoA + a [2-oxoglutarate dehydrogenase E2 protein] N6-S-succinyldihydrolipoyl-L-lysine  (intracellular)
   Genes: MetaCyc_GJEI_1027_MONOMER

257. MNXR19607_i, EC 1.2.4.2
   2 H(+) + a [2-oxoglutarate dehydrogenase E2 protein] N6-lipoyl-L-lysine + 2-oxoglutarate <=> a [2-oxoglutarate dehydrogenase E2 protein] N6-S-succinyldihydrolipoyl-L-lysine + CO(2)  (intracellular)
   Genes: MetaCyc_GJEI_1027_MONOMER or MetaCyc_GJEI_1557_MONOMER or MetaCyc_GJEI_2069_MONOMER

258. MNXR37880_i, EC 2.3.1.41
   CO(2) + a 3-oxo-hexanoyl-[acp] + holo-[acyl-carrier protein] <=> a butyryl-[acp] + a malonyl-[acp]  (intracellular)

259. MNXR63792_i, EC 2.3.1.41
   H(+) + a butyryl-[acp] + malonyl-CoA <=> CoA + CO(2) + a 3-oxo-hexanoyl-[acp]  (intracellular)
   Genes: MetaCyc_GJEI_438_MONOMER

260. MNXR63795_i, EC 2.3.1.41
   H(+) + a decanoyl-[acp] + malonyl-CoA <=> CoA + CO(2) + a 3-oxo-dodecanoyl-[acp]  (intracellular)
   Genes: MetaCyc_GJEI_438_MONOMER

261. MNXR37883_i, EC 2.3.1.41
   CO(2) + a 3-oxo-dodecanoyl-[acp] + holo-[acyl-carrier protein] <=> a decanoyl-[acp] + a malonyl-[acp]  (intracellular)

262. MNXR23872_i, EC 1.3.1.39
   H(+) + NADPH + a trans-Δ2-decenoyl-[acp] <=> NADP(+) + a decanoyl-[acp]  (intracellular)

263. MNXR23951_i, EC 1.3.1.9
   H(+) + NADH(2-) + a trans-Δ2-decenoyl-[acp] <=> a decanoyl-[acp] + NAD(+)  (intracellular)
   Genes: MetaCyc_GJEI_1667_MONOMER

264. MNXR24110_i, EC 1.8.1.4
   H(+) + NADH(2-) + a [pyruvate dehydrogenase E2 protein] N6-lipoyl-L-lysine <=> a [pyruvate dehydrogenase E2 protein] N6-dihydrolipoyl-L-lysine + NAD(+)  (intracellular)
   Genes: MetaCyc_GJEI_72_MONOMER or MetaCyc_GJEI_1027_MONOMER or MetaCyc_GJEI_1028_MONOMER

265. MNXR24111_i, EC 2.3.1.12
   CoA + a [pyruvate dehydrogenase E2 protein] N6-S-acetyldihydrolipoyl-L-lysine <=> a [pyruvate dehydrogenase E2 protein] N6-dihydrolipoyl-L-lysine + acetyl-CoA(4-)  (intracellular)
   Genes: MetaCyc_GJEI_72_MONOMER or MetaCyc_GJEI_1027_MONOMER or MetaCyc_GJEI_1028_MONOMER

266. MNXR63000_i
   H(+) + CoA + H2O + N-acetylglutaminylglutamine <=> acetyl-CoA(4-) + 2 L-glutamine zwitterion  (intracellular)

267. MNXR22346_i, EC 3.1.2.-
   H2O + 3-[(3aS,4S,5R,7aS)-5-hydroxy-7a-methyl-1-oxo-octahydro-1H-inden-4-yl]-3-oxopropanoyl-CoA <=> H(+) + 3-[(3aS,4S,5R,7aS)-5-hydroxy-7a-methyl-1-oxo-octahydro-1H-indene-4-carboxylate + acetyl-CoA(4-)  (intracellular)

268. MNXR63875_i, EC 6.4.1.2
   a biotinylated [BCCP dimer] + malonyl-CoA <=> a carboxylated-biotinylated [BCCP dimer] + acetyl-CoA(4-)  (intracellular)
   Genes: MetaCyc_GJEI_1699_MONOMER or MetaCyc_GJEI_1702_MONOMER

269. MNXR20175_i, EC 6.3.4.14
   H(+) + a carboxylated-biotinylated [BCCP dimer] + ADP + phosphate <=> ATP + bicarbonate + a biotinylated [BCCP dimer]  (intracellular)
   Genes: MetaCyc_GJEI_373_MONOMER

270. MNXR6776_i, EC 4.1.1.31
   oxaloacetate + phosphate <=> bicarbonate + phosphoenolpyruvate  (intracellular)
   Genes: MetaCyc_GJEI_1776_MONOMER

271. MNXR61852_i, EC 6.4.1.2
   H(+) + ADP + phosphate + malonyl-CoA <=> acetyl-CoA(4-) + ATP + bicarbonate  (intracellular)
   Genes: MetaCyc_GJEI_1699_MONOMER or MetaCyc_GJEI_1702_MONOMER

272. R07641, EC 6.3.4.16, 6.3.5.5
   2 H(+) + carbamoyl phosphate(2-) + 2 ADP + phosphate <=> NH4(+) + 2 ATP + bicarbonate  (intracellular)
   Genes: MetaCyc_GJEI_1595_MONOMER or MetaCyc_GJEI_1970_MONOMER
   KEGG R07641

273. Cyanate aminohydrolase, EC 4.2.1.104
   H(+) + 2 CO(2) + NH4(+) <=> 3 H(+) + isocyanic acid + bicarbonate  (intracellular)
   Genes: MetaCyc_GJEI_642_MONOMER
   KEGG R10079

274. MNXR37222_i, EC 2.5.1.61
   4 H(+) + H2O + 4 porphobilinogen(1-) <=> 4 H(+) + 4 NH4(+) + hydroxymethylbilane  (intracellular)
   Genes: MetaCyc_GJEI_2230_MONOMER

275. MNXR24226_i
   H(+) + NH4(+) <=> NH4(+)  (intracellular)

276. MNXR22523_i, EC 1.4.9.1
   H2O + an oxidized amicyanin + methylammonium <=> NH4(+) + a reduced amicyanin + formaldehyde  (intracellular)
   Genes: MetaCyc_GJEI_2037_MONOMER or MetaCyc_GJEI_2040_MONOMER

277. R09093
   (6R)-5,10-methylenetetrahydrofolate + H2O <=> formaldehyde + (6S)-5,6,7,8-tetrahydrofolate  (intracellular)
   KEGG R09093

278. MNXR62026_i, EC 2.1.2.9
   (6S)-5,6,7,8-tetrahydrofolate + N-formylmethionyl-tRNA(fMet) <=> 10-formyltetrahydrofolate(2-) + L-methionyl-tRNA(fMet)  (intracellular)
   Genes: MetaCyc_GJEI_166_MONOMER

279. MNXR62035_i
   8 H(+) + a reduced nitrogenase + dinitrogen <=> an oxidized nitrogenase + 2 NH4(+) + H2  (intracellular)
   Genes: MetaCyc_GJEI_1914_MONOMER

280. MNXR20351_i
   an oxidized nitrogenase + a reduced nitrogenase-reductase + 16 ATP <=> an oxidized nitrogenase-reductase + a reduced nitrogenase + 16 ADP + 16 phosphate  (intracellular)
   Genes: MetaCyc_GJEI_1914_MONOMER

281. MNXR61945_i
   an oxidized nitrogenase-reductase + 8 reduced ferredoxin <=> a reduced nitrogenase-reductase + 8 oxidized ferredoxin  (intracellular)
   Genes: MetaCyc_GJEI_1914_MONOMER

282. RXN-13870
   3-amino-4-hydroxybenzoate: C7H6NO3 + acetyl-CoA(4-) <=> 3-acetylamino-4-hydroxybenzoate: C9H8NO4 + CoA  (intracellular)
   Genes: MetaCyc_GJEI_135_MONOMER

283. RXN-13871
   3-amino-4-hydroxybenzaldehyde + acetyl-CoA(4-) <=> 3-acetylamino-4-hydroxybenzaldehyde: C9H9NO3 + CoA  (intracellular)
   Genes: MetaCyc_GJEI_135_MONOMER

284. MNXR61888_i, EC 2.3.1.5
   aromatic amine + acetyl-CoA(4-) <=> CoA + N-phenylacetamide  (intracellular)
   Genes: MetaCyc_GJEI_135_MONOMER

285. Acetyl-CoA:N-hydroxyarylamine O-acetyltransferase, EC 2.3.1.118
   CoA + N-acetoxyarylamine <=> an N-hydroxy-arylamine + acetyl-CoA(4-)  (intracellular)
   Genes: MetaCyc_GJEI_135_MONOMER
   KEGG R08386

286. MNXR61851_i, EC 2.3.1.9
   CoA + acetoacetyl-CoA <=> 2 acetyl-CoA(4-)  (intracellular)

287. MNXR20687_i
   acetoacetate + L-3-aminobutanoyl-CoA(3-) <=> acetyl-CoA(4-) + (5S)-5-amino-3-oxohexanoic acid zwitterion  (intracellular)

288. MNXR62608_i, EC 4.1.1.32
   CO(2) + phosphoenolpyruvate + IDP <=> ITP(3-) + oxaloacetate  (intracellular)
   Genes: MetaCyc_GJEI_902_MONOMER or MetaCyc_GJEI_1776_MONOMER

289. MNXR52452_i, EC 1.1.5.4
   a menaquinol + oxaloacetate <=> a menaquinone + (S)-malate  (intracellular)

290. MNXR52112_i, EC 1.3.5.4
   succinate(2-) + a menaquinone <=> a menaquinol + fumarate(2-)  (intracellular)
   Genes: MetaCyc_GJEI_396_MONOMER

291. MNXR52040_i, EC 1.1.5.6
   2 H(+) + formate + a menaquinone <=> H(+) + CO(2) + a menaquinol  (intracellular)
   Genes: MetaCyc_GJEI_1253_MONOMER

292. MNXR62553_i, EC 1.7.5.2
   H2O + dinitrogen oxide + a menaquinone <=> 2 nitric oxide + a menaquinol  (intracellular)
   Genes: MetaCyc_GJEI_43_MONOMER or MetaCyc_GJEI_44_MONOMER

293. MNXR22275_i, EC 1.7.9.-
   H2O + 2 an oxidized pseudoazurin + dinitrogen oxide <=> 2 H(+) + a reduced pseudoazurin + 2 nitric oxide  (intracellular)
   Genes: MetaCyc_GJEI_43_MONOMER or MetaCyc_GJEI_44_MONOMER

294. MNXR62050_i, EC 1.7.2.5
   H2O + 2 ferricytochrome c + dinitrogen oxide <=> 2 H(+) + 2 a reduced c-type cytochrome + 2 nitric oxide  (intracellular)
   Genes: MetaCyc_GJEI_43_MONOMER or MetaCyc_GJEI_44_MONOMER

295. MNXR61915_i, EC 1.11.1.5
   2 H2O + 2 ferricytochrome c <=> 2 a reduced c-type cytochrome + hydrogen peroxide  (intracellular)
   Genes: MetaCyc_GJEI_1943_MONOMER

296. MNXR62554_i, EC 1.7.2.4
   H2O + 2 ferricytochrome c + dinitrogen <=> 2 H(+) + 2 a reduced c-type cytochrome + dinitrogen oxide  (intracellular)

297. MNXR62051_i, EC 1.7.2.1
   H2O + nitric oxide + ferricytochrome c <=> 2 H(+) + nitrite + a reduced c-type cytochrome  (intracellular)

298. MNXR63083_i, EC 1.7.2.-
   3 H(+) + a reduced c-type cytochrome + nitric oxide <=> ferricytochrome c + hydroxylamine  (intracellular)

299. MNXR22557_i
   pyruvate + hydroxylamine <=> H2O + pyruvate oxime  (intracellular)

300. MNXR64018_i, EC 2.3.1.41
   a cis-delta19-C38:1-[acp] + a malonyl-[acp] <=> a cis-delta21-3-oxo-C40:1-[acp] + CO(2) + holo-[acyl-carrier protein]  (intracellular)

301. MNXR37884_i, EC 2.3.1.41
   CO(2) + a 3-oxo-myristoyl-[acp] + holo-[acyl-carrier protein] <=> a dodecanoyl-[acp] + a malonyl-[acp]  (intracellular)

302. MNXR37931_i
   a cis-Δ3-decenoyl-[acp] + a malonyl-[acp] <=> a 3-oxo-cis-Δ5-dodecenoyl-[acp] + CO(2) + holo-[acyl-carrier protein]  (intracellular)
   Genes: MetaCyc_GJEI_438_MONOMER

303. MNXR36837_i, EC 2.3.1.41
   CO(2) + a 3-oxoacyl-[acp] + holo-[acyl-carrier protein] <=> a 2,3,4-saturated fatty acyl-[acp] + a malonyl-[acp]  (intracellular)
   Genes: MetaCyc_GJEI_1241_MONOMER

304. MNXR20331_i, EC 1.3.1.10
   H(+) + a trans-2-enoyl-[acyl-carrier protein] + NADPH <=> NADP(+) + a 2,3,4-saturated fatty acyl-[acp]  (intracellular)
   Genes: MetaCyc_GJEI_1667_MONOMER

305. MNXR20330_i, EC 1.3.1.9
   H(+) + NADH(2-) + a trans-2-enoyl-[acyl-carrier protein] <=> a 2,3,4-saturated fatty acyl-[acp] + NAD(+)  (intracellular)

306. MNXR63931_i, EC 2.3.1.51
   a 1,2-diacylglycerol-3-phosphate + holo-[acyl-carrier protein] <=> 1-acyl-sn-glycerol 3-phosphate + a 2,3,4-saturated fatty acyl-[acp]  (intracellular)

307. acyl-ACP:1-acyl-sn-glycerol-3-phosphate 2-O-acyltransferase, EC 2.3.1.51
   a 1,2-diacylglycerol-3-phosphate + holo-[acyl-carrier protein] <=> 1-acyl-sn-glycerol 3-phosphate + acyl-[acyl-carrier protein]  (intracellular)
   Genes: MetaCyc_GJEI_1071_MONOMER or MetaCyc_GJEI_1588_MONOMER
   KEGG R09381

308. acyl-[acyl-carrier-protein]:NAD+ oxidoreductase, EC 1.3.1.9
   H(+) + NADH(2-) + a trans-2-enoyl-[acyl-carrier protein] <=> NAD(+) + acyl-[acyl-carrier protein]  (intracellular)
   Genes: MetaCyc_GJEI_1667_MONOMER
   KEGG R01403

309. Dihydrolipoamide:NAD+ oxidoreductase, EC 1.8.1.4
   H(+) + NADH(2-) + lipoamide <=> (R)-dihydrolipoamide + NAD(+)  (intracellular)
   Genes: MetaCyc_GJEI_1226_MONOMER
   KEGG R01698

310. [eIF5A-precursor]-deoxyhypusine:NAD+ oxidoreductase, EC 2.5.1.46
   H(+) + NADH(2-) + an [eIF5A-precursor]-N-(4-aminobutylidene)-lysine <=> an [eIF5A-precursor]-deoxyhypusine + NAD(+)  (intracellular)
   Genes: MetaCyc_GJEI_2248_MONOMER
   KEGG R07478

311. MNXR19533_i, EC 2.5.1.46
   H(+) + an [eIF5A-precursor]-deoxyhypusine + propane-1,3-diamine <=> spermidine(3+) + an [eIF5A-precursor]-lysine  (intracellular)
   Genes: MetaCyc_GJEI_2248_MONOMER

312. MNXR62977_i
   an [eIF5A-precursor]-lysine + a [protein]-N-(4-aminobutylidene)-lysine <=> a [protein]-L-lysine + an [eIF5A-precursor]-N-(4-aminobutylidene)-lysine  (intracellular)
   Genes: MetaCyc_GJEI_2248_MONOMER

313. MNXR62976_i
   H(+) + propane-1,3-diamine + a [protein]-N-(4-aminobutylidene)-lysine <=> N-[(E)-4-ammoniobutylidene]propane-1,3-diaminium + a [protein]-L-lysine  (intracellular)
   Genes: MetaCyc_GJEI_2248_MONOMER

314. spermidine:NAD+ oxidoreductase, EC 2.5.1.46
   H(+) + NADH(2-) + N-[(E)-4-ammoniobutylidene]propane-1,3-diaminium <=> spermidine(3+) + NAD(+)  (intracellular)
   Genes: MetaCyc_GJEI_2248_MONOMER
   KEGG R07477

315. MNXR22345_i, EC 1.1.1.35
   H(+) + NADH(2-) + 3-[(3aS,4S,5R,7aS)-5-hydroxy-7a-methyl-1-oxo-octahydro-1H-inden-4-yl]-3-oxopropanoyl-CoA <=> NAD(+) + 3-[(3aS,4S,5R,7aS)-5-hydroxy-7a-methyl-1-oxo-octahydro-1H-inden-4-yl]-3-hydroxypropanoyl-CoA  (intracellular)

316. MNXR22344_i, EC 4.2.1.-
   H2O + (2E)-3-[(3aS,4S,5R,7aS)-5-hydroxy-7a-methyl-1-oxo-octahydro-1H-inden-4-yl]prop-2-enoyl-CoA <=> 3-[(3aS,4S,5R,7aS)-5-hydroxy-7a-methyl-1-oxo-octahydro-1H-inden-4-yl]-3-hydroxypropanoyl-CoA  (intracellular)

317. MNXR62675_i, EC 1.2.1.-
   H(+) + NADH(2-) + propanoyl-CoA <=> CoA + NAD(+) + propanal  (intracellular)

318. MNXR22552_i, EC 1.1.1.-
   NADH(2-) + CO(2) + D-ribulose 5-phosphate(2-) <=> 6-phosphonatooxy-D-gluconate + NAD(+)  (intracellular)

319. MNXR23952_i, EC 1.3.1.9
   H(+) + NADH(2-) + a trans dodec-2-enoyl-[acp] <=> a dodecanoyl-[acp] + NAD(+)  (intracellular)
   Genes: MetaCyc_GJEI_1667_MONOMER

320. MNXR63796_i, EC 2.3.1.41
   H(+) + a dodecanoyl-[acp] + malonyl-CoA <=> CoA + CO(2) + a 3-oxo-myristoyl-[acp]  (intracellular)
   Genes: MetaCyc_GJEI_438_MONOMER

321. MNXR47463_i, EC 2.3.1.41
   CO(2) + an acetoacetyl-[acp] + holo-[acyl-carrier protein] <=> acetyl-[acyl-carrier protein] + a malonyl-[acp]  (intracellular)
   Genes: MetaCyc_GJEI_1241_MONOMER

322. MNXR24531_i, EC 2.3.1.41
   CoA + CO(2) + a 3-oxo-behenoyl-[acp] <=> icosanoyl-CoA(4-) + a malonyl-[acp]  (intracellular)
   Genes: MetaCyc_GJEI_438_MONOMER or MetaCyc_GJEI_1241_MONOMER

323. MNXR36778_i, EC 2.3.1.179
   a 3-oxo-cis-vaccenoyl-[acp] + CO(2) + holo-[acyl-carrier protein] <=> a palmitoleoyl-[acp] + a malonyl-[acp]  (intracellular)

324. MNXR37888_i, EC 3.1.2.14
   H2O + a palmitoleoyl-[acp] <=> H(+) + holo-[acyl-carrier protein] + palmitoleate  (intracellular)

325. MNXR37887_i, EC 3.1.2.14
   H2O + a palmitoyl-[acp] <=> H(+) + palmitate + holo-[acyl-carrier protein]  (intracellular)

326. MNXR37890_i, EC 3.1.2.14
   H(+) + cis-vaccenate + holo-[acyl-carrier protein] <=> a cis-vaccenoyl-[acp] + H2O  (intracellular)

327. MNXR23894_i
   H(+) + a cis-vaccen-2-enoyl-[acp] + NADPH <=> a cis-vaccenoyl-[acp] + NADP(+)  (intracellular)

328. MNXR23876_i, EC 1.3.1.39
   H(+) + NADPH + a trans dodec-2-enoyl-[acp] <=> NADP(+) + a dodecanoyl-[acp]  (intracellular)

329. MNXR23866_i, EC 1.3.1.39
   H(+) + NADPH + a trans hex-2-enoyl-[acp] <=> NADP(+) + a hexanoyl-[acp]  (intracellular)

330. MNXR23949_i, EC 1.3.1.9
   H(+) + NADH(2-) + a trans hex-2-enoyl-[acp] <=> a hexanoyl-[acp] + NAD(+)  (intracellular)
   Genes: MetaCyc_GJEI_1667_MONOMER

331. MNXR23934_i, EC 1.3.1.9
   H(+) + NADH(2-) + a trans-octadec-2-enoyl-[acp] <=> a stearoyl-[acp] + NAD(+)  (intracellular)
   Genes: MetaCyc_GJEI_1667_MONOMER

332. RXN3O-5293
   a stearoyl-[acp] + NADP(+) <=> a trans-octadec-2-enoyl-[acp] + NADPH + H(+)  (intracellular)

333. MNXR63775_i, EC 3.1.2.14
   H2O + a stearoyl-[acp] <=> H(+) + stearate + holo-[acyl-carrier protein]  (intracellular)

334. MNXR38007_i, EC 2.3.1.51
   1-palmitoyl-sn-glycerol 3-phosphate + a palmitoyl-[acp] <=> dipalmitoyl phosphatidate + holo-[acyl-carrier protein]  (intracellular)

335. MNXR38093_i, EC 2.3.1.191
   H(+) + UDP-2,3-bis(3-hydroxytetradecanoyl)-D-glucosamine(2-) + holo-[acyl-carrier protein] <=> UDP-3-O-[(3R)-3-hydroxytetradecanoyl]-D-glucosamine(1-) + an (3R)-3-hydroxymyristoyl-[acp]  (intracellular)
   Genes: MetaCyc_GJEI_758_MONOMER

336. MNXR23954_i, EC 1.3.1.9
   H(+) + NADH(2-) + a trans hexadecenoyl-[acp] <=> a palmitoyl-[acp] + NAD(+)  (intracellular)
   Genes: MetaCyc_GJEI_1667_MONOMER

337. MNXR23948_i, EC 1.3.1.9
   H(+) + NADH(2-) + a crotonyl-[acp] <=> a butyryl-[acp] + NAD(+)  (intracellular)
   Genes: MetaCyc_GJEI_1667_MONOMER

338. MNXR5767_i, EC 1.1.1.-, 1.1.1.41
   H(+) + NADH(2-) + oxalatosuccinate(3-) <=> D-threo-isocitrate(3-) + NAD(+)  (intracellular)
   Genes: MetaCyc_GJEI_959_MONOMER or MetaCyc_GJEI_1599_MONOMER

339. MNXR444_i, EC 4.2.1.3
   H2O + cis-aconitate(3-) <=> D-threo-isocitrate(3-)  (intracellular)

340. MNXR5632_i, EC 1.1.1.-, 1.1.1.42
   H(+) + oxalatosuccinate(3-) + NADPH <=> D-threo-isocitrate(3-) + NADP(+)  (intracellular)
   Genes: MetaCyc_GJEI_959_MONOMER or MetaCyc_GJEI_1599_MONOMER

341. MNXR3069_i, EC 1.1.1.42
   D-threo-isocitrate(3-) + NADP(+) <=> CO(2) + 2-oxoglutarate + NADPH  (intracellular)
   Genes: MetaCyc_GJEI_959_MONOMER or MetaCyc_GJEI_1599_MONOMER

342. phytanoyl-CoA, 2-oxoglutarate:oxygen oxidoreductase (2-hydroxylating), EC 1.14.11.18
   CO(2) + succinate(2-) + 2-hydroxyphytanoyl-CoA(4-) <=> 2-oxoglutarate + dioxygen + phytanoyl-CoA(4-)  (intracellular)
   Genes: MetaCyc_GJEI_1662_MONOMER
   KEGG R05722

343. MNXR64142_i, EC 1.14.11.-
   CO(2) + succinate(2-) + a 2-hydroxy-3-methyl-branched 2,3,4-saturated fatty acyl-CoA <=> 2-oxoglutarate + dioxygen + a 3-methyl-branched 2,3,4-saturated fatty acyl-CoA  (intracellular)
   Genes: MetaCyc_GJEI_1662_MONOMER

344. MNXR64141_i, EC 6.2.1.-
   diphosphate(3-) + AMP + a 3-methyl-branched 2,3,4-saturated fatty acyl-CoA <=> CoA + ATP + a 3-methyl-branched 2,3,4-saturated fatty acid  (intracellular)

345. MNXR3068_i, EC 1.1.1.286, 1.1.1.41
   D-threo-isocitrate(3-) + NAD(+) <=> NADH(2-) + CO(2) + 2-oxoglutarate  (intracellular)
   Genes: MetaCyc_GJEI_959_MONOMER or MetaCyc_GJEI_1599_MONOMER

346. MNXR61625_i
   CoA + 2-oxoglutarate + NAD(+) <=> NADH(2-) + CO(2) + succinyl-CoA  (intracellular)
   Genes: MetaCyc_GJEI_1027_MONOMER

347. MNXR64187_i, EC 6.2.1.5
   ADP + phosphate + succinyl-CoA <=> CoA + succinate(2-) + ATP  (intracellular)
   Genes: MetaCyc_GJEI_1068_MONOMER or MetaCyc_GJEI_1069_MONOMER

348. MNXR64188_i, EC 6.2.1.4
   H(+) + CoA + succinate(2-) + GTP <=> GDP(2-) + phosphate + succinyl-CoA  (intracellular)
   Genes: MetaCyc_GJEI_1068_MONOMER or MetaCyc_GJEI_1069_MONOMER

349. Itaconate:CoA ligase (GDP-forming), EC 6.2.1.4
   H(+) + CoA + itaconate(2-) + GTP <=> itaconyl-CoA(5-) + GDP(2-) + phosphate  (intracellular)
   Genes: MetaCyc_GJEI_1068_MONOMER or MetaCyc_GJEI_1069_MONOMER
   KEGG R02405

350. MNXR63988_i, EC 1.17.4.-
   H2O + dGDP + an oxidized NrdH glutaredoxin-like protein <=> GDP(2-) + a reduced NrdH glutaredoxin-like protein  (intracellular)

351. MNXR62119_i, EC 1.17.4.-
   CDP + an oxidized NrdH glutaredoxin-like protein <=> H2O + dCDP + a reduced NrdH glutaredoxin-like protein  (intracellular)

352. MNXR63986_i, EC 1.17.4.-
   UDP + a reduced NrdH glutaredoxin-like protein <=> H2O + dUDP + an oxidized NrdH glutaredoxin-like protein  (intracellular)

353. MNXR63987_i, EC 1.17.4.-
   H2O + dADP + an oxidized NrdH glutaredoxin-like protein <=> ADP + a reduced NrdH glutaredoxin-like protein  (intracellular)

354. MNXR36702_i, EC 1.14.11.2
   CO(2) + succinate(2-) + a [procollagen] trans 4-hyroxy-L-proline <=> 2-oxoglutarate + dioxygen + procollagen L-proline  (intracellular)
   Genes: MetaCyc_GJEI_713_MONOMER

355. MNXR61606_i, EC 2.6.1.57
   2-oxoglutarate + aromatic amino acid <=> L-glutamate + an aromatic oxo-acid  (intracellular)
   Genes: MetaCyc_GJEI_212_MONOMER or MetaCyc_GJEI_675_MONOMER or MetaCyc_GJEI_1397_MONOMER

356. MNXR37110_i, EC 6.3.2.17
   ATP + an N10-formyl-tetrahydrofolate + L-glutamate <=> ADP + an N10-formyl-tetrahydrofolate + phosphate  (intracellular)
   Genes: MetaCyc_GJEI_392_MONOMER

357. MNXR22733_i, EC 3.5.4.9
   5,10-methenyl-tetrahydropteroyl-[γ-Glu](n) + H2O <=> an N10-formyl-tetrahydrofolate  (intracellular)
   Genes: MetaCyc_GJEI_820_MONOMER

358. MNXR22734_i, EC 6.3.4.3
   ADP + an N10-formyl-tetrahydrofolate + phosphate <=> a tetrahydrofolate-glutamate + ATP + formate  (intracellular)
   Genes: MetaCyc_GJEI_380_MONOMER

359. MNXR37029_i, EC 3.5.1.9
   H2O + N-formylkynurenine <=> 3 H(+) + L-kynurenine zwitterion + formate  (intracellular)
   Genes: MetaCyc_GJEI_2403_MONOMER

360. GTP 7,8-8,9-dihydrolase, EC 3.5.4.16
   H2O + GTP <=> H(+) + formate + 7,8-dihydroneopterin 3'-triphosphate(4-)  (intracellular)
   Genes: MetaCyc_GJEI_68_MONOMER
   KEGG R00424

361. MNXR19949_i, EC 3.5.1.27
   an N-formyl-L-methionyl-tRNAmet + H2O <=> a L-methionylaminoacyl-tRNA + formate  (intracellular)
   Genes: MetaCyc_GJEI_932_MONOMER

362. MNXR37108_i, EC 6.3.2.17
   a tetrahydrofolate-glutamate + ATP + L-glutamate <=> a tetrahydrofolate-glutamate + ADP + phosphate  (intracellular)
   Genes: MetaCyc_GJEI_392_MONOMER

363. MNXR37935_i, EC 6.3.2.17
   a 5,10-methylene-tetrahydrofolate + ATP + L-glutamate <=> a 5,10-methylene-tetrahydrofolate + ADP + phosphate  (intracellular)
   Genes: MetaCyc_GJEI_392_MONOMER

364. MNXR63001_i
   L-glutamate + N-acetylglutaminylglutamine amide <=> L-glutamine zwitterion + N-acetylglutaminylglutamine  (intracellular)
   Genes: MetaCyc_GJEI_518_MONOMER or MetaCyc_GJEI_1964_MONOMER

365. L-phenylalanine,tetrahydrobiopterin:oxygen oxidoreductase(4-hydroxylating), EC 1.14.16.1
   5,6,7,8-tetrahydrobiopterin + dioxygen + L-phenylalanine <=> 4a-hydroxytetrahydrobiopterin + L-tyrosine zwitterion  (intracellular)
   KEGG R07211

366. R07465
   2-iminoacetate + C15815 + L-tyrosine zwitterion <=> 4-methyl-5-(2-phosphonatooxyethyl)thiazole(2-)  (intracellular)
   Genes: Minf_2404
   KEGG R07465

367. R07464
   4-methyl-5-(2-phosphonatooxyethyl)thiazole(2-) <=> C15815 + 1-deoxy-D-xylulose 5-phosphate(2-) + L-tyrosine zwitterion  (intracellular)
   Genes: Minf_2404 or Minf_2024
   KEGG R07464

368. MNXR21085_i
   H(+) + 2-hydroxy-5-carboxymuconate-6-semialdehyde <=> 3,4-dihydroxybenzoate + dioxygen  (intracellular)

369. MNXR22215_i
   2 Fe(2+) + 2 dioxygen <=> 2 Fe(3+) + 2 superoxide  (intracellular)

370. MNXR62621_i
   H(+) + Fe(2+) + hydrogen peroxide <=> Fe(3+) + H2O + hydroxyl  (intracellular)

371. MNXR62372_i
   H(+) + 8-oxo-dGTP <=> dGTP(3-) + hydroxyl  (intracellular)

372. MNXR62371_i
   H(+) + 8-oxo-GTP <=> GTP + hydroxyl  (intracellular)

373. MNXR24366_i
   H2O + dGTP(3-) + an oxidized flavodoxin <=> a reduced flavodoxin + GTP  (intracellular)

374. MNXR24363_i
   H2O + dCTP(3-) + an oxidized flavodoxin <=> a reduced flavodoxin + CTP(3-)  (intracellular)

375. MNXR24364_i
   H2O + an oxidized flavodoxin + dUTP(3-) <=> UTP (3-) + a reduced flavodoxin  (intracellular)

376. MNXR24365_i
   H2O + dATP + an oxidized flavodoxin <=> ATP + a reduced flavodoxin  (intracellular)

377. MNXR63932_i, EC 2.7.7.41
   H(+) + a 1,2-diacylglycerol-3-phosphate + CTP(3-) <=> diphosphate(3-) + a CDP-2,3,4-saturated-diacylglycerol  (intracellular)
   Genes: MetaCyc_GJEI_14_MONOMER